One subsystem of 2025039.0 (lanl/friendlyNets), a genome-scale metabolic model of Pseudolactococcus reticulitermitis: 4 reactions and 3 genes.
The model file names no subsystems; reactions are grouped by the subsystem or pathway that their identifiers have in BiGG, VMH, KEGG or MetaCyc, so a group may be only a fragment of its pathway.

- Formaldehyde + GSH <-> S-(Hydroxymethyl)glutathione in the cytosol. S-(hydroxymethyl)glutathione synthase (EC 4.4.1.22), no gene assigned.
- D-fructose-6-phosphate + ATP -> D-fructose-1,6-bisphosphate + ADP + H+ in the cytosol. ATP:D-fructose-6-phosphate 1-phosphotransferase (EC 2.7.1.11), encoded by WP_094784633.1.
- H2O + D-fructose-1,6-bisphosphate -> Phosphate + D-fructose-6-phosphate in the cytosol. D-Fructose-1,6-bisphosphate 1-phosphohydrolase (EC 3.1.3.11), encoded by WP_094784658.1.
- D-fructose-1,6-bisphosphate <-> Glycerone-phosphate + Glyceraldehyde3-phosphate in the cytosol. D-fructose-1,6-bisphosphate D-glyceraldehyde-3-phosphate-lyase (glycerone-phosphate-forming) (EC 4.1.2.13), encoded by WP_094784039.1.

Subsystem: Methane metabolism